Biotin metabolism in Lysobacter capsici
Subsystem of KBase model GCF_001442785.1, a genome-scale metabolic model of Lysobacter capsici. It holds 3 reactions and 3 genes.
The model file names no subsystems; reactions are grouped by the subsystem or pathway that their identifiers have in BiGG, VMH, KEGG or MetaCyc, so a group may be only a fragment of its pathway.

1. 6-Carboxyhexanoyl-CoA:L-alanine C-carboxyhexanoyltransferase (decarboxylating), EC 2.3.1.47
   L-Alanine + H+ + Pimeloyl-CoA → CoA + CO2 + 8-Amino-7-oxononanoate  (cytosol)
   Genes: LC55x_RS23510

2. S-Adenosyl-L-methionine:8-amino-7-oxononanoate aminotransferase, EC 2.6.1.62
   S-Adenosyl-L-methionine + 8-Amino-7-oxononanoate ⇌ 7-8-Diaminononanoate + S-Adenosyl-4-methylthio-2-oxobutanoate  (cytosol)
   Genes: LC55x_RS18390

3. 7,8-Diaminononanoate:carbon-dioxide cyclo-ligase, EC 6.3.3.3
   ATP + CO2 + 7-8-Diaminononanoate → ADP + Phosphate + 3 H+ + Dethiobiotin  (cytosol)
   Genes: LC55x_RS03660

Genes: LC55x_RS18390, LC55x_RS03660, LC55x_RS23510